Path2Models BMID000000141044: Folate biosynthesis
Organism: Acetobacter pasteurianus (strain NBRC 3283 / LMG 1513 / CCTM 1153)
22 reactions and 21 genes.
The model assigns no subsystems; reactions are grouped by the KEGG pathway of their KEGG reaction, so a group may be only a fragment of its pathway. Arrows are two-way because the pipeline did not curate directions.

reaction | equation | compartment | EC | gene rule | PMID
MNXR30623_i: chorismate:L-glutamine aminotransferase | chorismate(2-) + L-glutamine zwitterion <-> 4-amino-4-deoxychorismate(1-) + L-glutamate | intracellular | 2.6.1.85 | APA01_19470 or MetaCyc_GI0T_1949_MONOMER | -
MNXR467_i: 4-amino-4-deoxychorismate pyruvate-lyase | H(+) + pyruvate + 4-aminobenzoate <-> 4-amino-4-deoxychorismate(1-) | intracellular | 4.1.3.38 | MetaCyc_GI0T_1174_MONOMER | -
MNXR36005_i: Tetrahydrofolyl-[Glu](n):L-glutamate gamma-ligase (ADP-forming) | Tetrahydrofolyl-[Glu](n) + ATP + L-glutamate <-> Tetrahydrofolyl-[Glu](n) + ADP + phosphate | intracellular | 6.3.2.17 | APA01_26070 | -
MNXR55940_i: Tetrahydrofolate:L-glutamate gamma-ligase (ADP-forming) | ATP + (6S)-5,6,7,8-tetrahydrofolate + L-glutamate <-> a tetrahydrofolate-glutamate + ADP + phosphate | intracellular | 6.3.2.17 | APA01_26070 | -
MNXR32670_i: 7,8-dihydropteroate:L-glutamate ligase (ADP-forming) | H(+) + dihydrofolate(2-) + ADP + phosphate <-> ATP + L-glutamate + 7,8-dihydropteroate | intracellular | 6.3.2.12, 6.3.2.17 | APA01_26070 or MetaCyc_GI0T_2612_MONOMER | -
MNXR55231_i: 2-amino-4-hydroxy-6-hydroxymethyl-7,8-dihydropteridine-diphosphate:4-aminobenzoate 2-amino-4-hydroxydihydropteridine-6-methenyltransferase | 2-Amino-4-hydroxy-6-hydroxymethyl-7,8-dihydropteridine diphosphate + 4-aminobenzoate <-> diphosphate(3-) + 7,8-dihydropteroate | intracellular | 2.5.1.15 | APA01_26150 or MetaCyc_GI0T_2620_MONOMER | -
MNXR1587_i: 2-amino-4-hydroxy-6-hydroxymethyl-7,8-dihydropteridine:4-aminobenzoate 2-amino-4-hydroxydihydropteridine-6-methenyltransferase | H2O + 7,8-dihydropteroate <-> 4-aminobenzoate + 2-amino-6-(hydroxymethyl)-7,8-dihydropteridin-4-ol | intracellular | 2.5.1.15 | APA01_26150 | -
MNXR55638_i: ATP:2-amino-4-hydroxy-6-hydroxymethyl-7,8-dihydropteridine 6'-pyrophosphotransferase | H(+) + 2-Amino-4-hydroxy-6-hydroxymethyl-7,8-dihydropteridine diphosphate + AMP <-> ATP + 2-amino-6-(hydroxymethyl)-7,8-dihydropteridin-4-ol | intracellular | 2.7.6.3 | APA01_06430 or MetaCyc_GI0T_643_MONOMER | -
MNXR1567_i: 2-amino-4-hydroxy-6-(D-erythro-1,2,3-trihydroxypropyl)-7,8-dihydropteridine glycolaldehyde-lyase | 7,8-dihydroneopterin <-> glycolaldehyde + 2-amino-6-(hydroxymethyl)-7,8-dihydropteridin-4-ol | intracellular | 4.1.2.25 | APA01_00560 or MetaCyc_GI0T_56_MONOMER | -
MNXR61132_i: GTP 8,9-lyase (cyclic pyranopterin monophosphate-forming) | H2O + GTP <-> diphosphate(3-) + cyclic pyranopterin monophosphate hydrate | intracellular | 4.1.99.18 | APA01_11190 or APA01_12190 | -
MNXR61133_i: R09395 | cyclic pyranopterin monophosphate hydrate + 2 a sulfur acceptor <-> Molybdopterin | intracellular | - | APA01_10880 or APA01_10890 | -
MNXR1717_i: R04638 | H2O + 7,8-dihydroneopterin 3'-triphosphate(4-) <-> H(+) + diphosphate(3-) + 7,8-dihydroneopterin 3'-phosphate(2-) | intracellular | 3.6.1.-, 3.6.1.n4 | - | -
MNXR1716_i: R04621 | phosphate + 7,8-dihydroneopterin <-> 7,8-dihydroneopterin 3'-phosphate(2-) + H2O | intracellular | 3.6.1.- | - | -
MNXR59148_i: GTP 8,9-hydrolase | H(+) + H2O + GTP <-> Formamidopyrimidine nucleoside triphosphate | intracellular | 3.5.4.16 | APA01_18410 | -
MNXR59764_i: formamidopyrimidine nucleoside triphosphate amidohydrolase | H2O + Formamidopyrimidine nucleoside triphosphate <-> 2 H(+) + formate + triaminopyrimidine triphosphate | intracellular | 3.5.4.16 | APA01_18410 | -
MNXR59765_i: 2,5-Diaminopyrimidine nucleoside triphosphate mutase | H(+) + triaminopyrimidine triphosphate <-> 2,5-Diamino-6-(5'-triphosphoryl-3',4'-trihydroxy-2'-oxopentyl)- amino-4-oxopyrimidine | intracellular | 3.5.4.16 | APA01_18410 | -
MNXR59688_i: 2-Amino-4-hydroxy-6-(erythro-1,2,3-trihydroxypropyl) dihydropteridine triphosphate hydrolase | H(+) + H2O + 7,8-dihydroneopterin 3'-triphosphate(4-) <-> 2,5-Diamino-6-(5'-triphosphoryl-3',4'-trihydroxy-2'-oxopentyl)- amino-4-oxopyrimidine | intracellular | 3.5.4.16 | APA01_18410 | -
MNXR19155_i: 7-carboxy-7-carbaguanine:ammonia ligase (ADP-forming) | H(+) + H2O + 7-cyano-7-deazaguanine + ADP + phosphate <-> NH4(+) + ATP + 7-carboxy-7-deazaguanine | intracellular | 6.3.4.20 | APA01_11570 | -
MNXR8748_i: 7-aminomethyl-7-carbaguanine:NADP+ oxidoreductase | 3 H(+) + 7-cyano-7-deazaguanine + 2 NADPH <-> 7-ammoniomethyl-7-deazaguanine + 2 NADP(+) | intracellular | 1.7.1.13 | APA01_01220 or MetaCyc_GI0T_122_MONOMER | -
MNXR1561_i: 5,6,7,8-tetrahydrofolate:NADP+ oxidoreductase | H(+) + dihydrofolate(2-) + NADPH <-> NADP(+) + (6S)-5,6,7,8-tetrahydrofolate | intracellular | 1.5.1.3 | MetaCyc_GI0T_55_MONOMER | -
MNXR4511_i: 2-amino-4-hydroxy-6-(erythro-1,2,3-trihydroxypropyl) dihydropteridine triphosphate lyase | H(+) + triphosphate(4-) + 6-pyruvoyl-5,6,7,8-tetrahydropterin <-> H(+) + 7,8-dihydroneopterin 3'-triphosphate(4-) | intracellular | 4.2.3.12 | APA01_11560 | -
MNXR19140_i: 7,8-dihydroneopterin 3'-triphosphate acetaldehyde-lyase (6-carboxy-5,6,7,8-tetrahydropterin and triphosphate-forming) | H(+) + H2O + 7,8-dihydroneopterin 3'-triphosphate(4-) <-> 2 H(+) + 6-carboxy-5,6,7,8-tetrahydropterin + triphosphate(4-) + acetaldehyde | intracellular | 4.1.2.50 | APA01_11560 | -

Genes: APA01_19470, MetaCyc_GI0T_1949_MONOMER, APA01_26070, MetaCyc_GI0T_2612_MONOMER, APA01_26150, MetaCyc_GI0T_2620_MONOMER, APA01_06430, MetaCyc_GI0T_643_MONOMER, APA01_00560, MetaCyc_GI0T_56_MONOMER, APA01_18410, APA01_11560, APA01_11190, APA01_12190, APA01_10880, APA01_10890, APA01_11570, APA01_01220, MetaCyc_GI0T_122_MONOMER, MetaCyc_GI0T_1174_MONOMER, MetaCyc_GI0T_55_MONOMER